beta-(1,4)-mannan degradation in an organism or community that the file does not name
Subsystem of Generated from BioCyc Pathway/Genome Database (bernardnguyen/RetSynth), a genome-scale metabolic model of an organism or community that the file does not name. It holds 4 reactions and 3 genes.

reaction | equation | compartment | EC | gene rule | PMID
RXN-15344 | beta-D-mannopyranosyl-(1->4)-beta-D-mannopyranose <=> beta-D-mannosyl-(1->4)-D-glucose | CCO-CYTOSOL | 5.1.3.11 | G-17997 | -
RXN-12977-CPD-14017/Pi//ALPHA-GLUCOSE/MANNOSE-1P.39. | beta-D-mannosyl-(1->4)-D-glucose + phosphate <=> alpha-D-glucopyranose + alpha-D-mannose 1-phosphate | CCO-CYTOSOL | 2.4.1.281 | (G-18006) or (G-18005) | -
RXN-12977-CPD-14017/Pi//GLC/MANNOSE-1P.29. | beta-D-mannosyl-(1->4)-D-glucose + phosphate <=> beta-D-glucopyranose + alpha-D-mannose 1-phosphate | CCO-CYTOSOL | 2.4.1.281 | (G-18006) or (G-18005) | -
RXN-12977: 4-O-beta-D-mannopyranosyl-D-glucopyranose:phosphate alpha-D-mannosyltransferase | beta-D-mannosyl-(1->4)-D-glucose + phosphate <=> D-glucopyranose + alpha-D-mannose 1-phosphate | CCO-CYTOSOL | 2.4.1.281 | (G-18006) or (G-18005) | -